One subsystem of 267671.5 (emmamglass/PATHGENN), a genome-scale metabolic model of Leptospira interrogans serovar Copenhageni str. Fiocruz L1-130: 9 reactions and 31 genes.
The model file names no subsystems; reactions are grouped by the subsystem or pathway that their identifiers have in BiGG, VMH, KEGG or MetaCyc, so a group may be only a fragment of its pathway.
Identifiers like sfla:SPHFLASMR4Y_01522 are KEGG genes, often of other species, which seem to stand in for this genome's matching genes.

1. Butanoyl-CoA:oxygen 2-oxidoreductase, EC 1.3.3.6, 1.3.8.1, 1.3.99.-
   Butyryl-CoA + FAD ⇌ Crotonyl-CoA + FADH2  (cytosol)
   Genes: sfla:SPHFLASMR4Y_01522 or fnu:FN1424 or laj:A0128_11770 or lic:LIC_12551 or lkm:EFP84_15395 or lic:LIC_13281 or bsed:DN745_03645 or lil:LA_3363 or lil:LA_3627 or lkm:EFP84_03675 or lic:LIC_11350 or lil:LA_1930

2. Probable Enoyl-Coa Hydratase/Isomerase, EC 4.2.1.-, 4.2.1.17, 4.2.1.55
   Crotonyl-CoA + H2O ⇌ (S)-3-Hydroxybutyryl-CoA  (cytosol)
   Genes: lis:LIL_10573 or lie:LIF_A1847 or lic:LIC_12495 or lil:LA_1032 or lie:LIF_A2699

3. Long-Chain-3-Hydroxyacyl-Coa Dehydrogenase, EC 1.1.1.211, 1.1.1.35
   NAD + (S)-3-Hydroxybutyryl-CoA ⇌ NADH + H+ + Acetoacetyl-CoA  (cytosol)
   Genes: vcp:H9L18_12175

4. Acetyl-Coa C-Acyltransferase, Putative / 3-Ketoacyl-Coa Thiolase, Putative, EC 2.3.1.9
   2 Acetyl-CoA ⇌ Acetoacetyl-CoA + CoA  (cytosol)
   Genes: lil:LA_4139 or lil:LA_3135 or lil:LA_0828 or lil:LA_0457

5. Lauroyl-CoA:(acceptor) 2,3-oxidoreductase, EC 1.3.3.6, 1.3.99.-, 1.3.99.13
   FADH2 + (2E)-Dodecenoyl-CoA → Lauroyl-CoA + FAD  (cytosol)
   Genes: sfla:SPHFLASMR4Y_01522 or laj:A0128_11770 or lic:LIC_12551 or lkm:EFP84_15395 or lic:LIC_13281 or bsed:DN745_03645 or lil:LA_3363 or lil:LA_3627 or lkm:EFP84_03675 or lic:LIC_11350 or lil:LA_1930

6. Octanoyl-CoA:oxygen 2-oxidoreductase, EC 1.3.3.6, 1.3.99.-, 1.3.99.13
   FADH2 + (2E)-Octenoyl-CoA → Octanoyl-CoA + FAD  (cytosol)
   Genes: sfla:SPHFLASMR4Y_01522 or laj:A0128_11770 or lic:LIC_12551 or lkm:EFP84_15395 or lic:LIC_13281 or bsed:DN745_03645 or lil:LA_3363 or lil:LA_3627 or lkm:EFP84_03675 or lic:LIC_11350 or lil:LA_1930

7. Decanoyl-CoA:(acceptor) 2,3-oxidoreductase, EC 1.3.3.6, 1.3.99.-, 1.3.99.13
   FADH2 + (2E)-Decenoyl-CoA → Decanoyl-CoA + FAD  (cytosol)
   Genes: sfla:SPHFLASMR4Y_01522 or laj:A0128_11770 or lic:LIC_12551 or lkm:EFP84_15395 or lic:LIC_13281 or bsed:DN745_03645 or lil:LA_3363 or lil:LA_3627 or lkm:EFP84_03675 or lic:LIC_11350 or lil:LA_1930

8. primary_alcohol:NAD+ oxidoreductase, EC 1.1.1.1, 1.1.1.71
   1-Alcohol + NAD ⇌ RCHO + NADH + H+  (cytosol)
   Genes: bxe:Bxe_C1266 or ipo:Ilyop_0062 or lic:LIC_11586 or tpe:Tpen_1516 or lil:LA_3354 or lic:LIC_11357 or lil:LA_0325

9. Aldehyde:NAD+ oxidoreductase, EC 1.2.1.3, 1.2.1.5
   H2O + NAD + RCHO ⇌ Fatty acid + NADH + 2 H+  (cytosol)
   Genes: lic:LIC_12761 or sld:T261_0279

Subsystem: Fatty Acid Degradation